Pathway: Cyanoamino acid metabolism - Methylophilus sp. DW102
KEGG pathway medz00460
Organism: Methylophilus sp. DW102 (Prokaryotes > Bacteria > Betaproteobacteria > Methylophilus)
Genes are placed on KEGG's reference pathway by orthology. The organism may not use every step.
Only part of this genome's gene assignments is listed here.
Class: Metabolism > Metabolism of other amino acids

## Reactions
Formamide => Ammonia. Formamide + H2O <=> Formate + Ammonia (R00524, EC 3.5.1.49). Catalysed by formamidase: MTDW_20700.
Glycine <=> L-Serine. 5,10-Methylenetetrahydrofolate + Glycine + H2O <=> Tetrahydrofolate + L-Serine (R00945, EC 2.1.2.1). Catalysed by glycine hydroxymethyltransferase: MTDW_07550.
